One subsystem of modelseedpy_model (C-CoMP-STC/GEM-mit1002), a genome-scale metabolic model of an organism or community that the file does not name: 11 reactions and 12 genes.
The model file names no subsystems; reactions are grouped by the subsystem or pathway that their identifiers have in BiGG, VMH, KEGG or MetaCyc, so a group may be only a fragment of its pathway.

- L-Malate + NAD <-> NADH + Oxaloacetate + H+ in the cytosol. (S)-malate:NAD+ oxidoreductase (EC 1.1.1.299, 1.1.1.37), encoded by 3380.
- H2O + Acetyl-CoA + Oxaloacetate -> CoA + H+ + Citrate in the cytosol. acetyl-CoA:oxaloacetate C-acetyltransferase (thioester-hydrolysing) (EC 2.3.3.1, 2.3.3.16, 2.3.3.3), encoded by 1864.
- Citrate <-> H2O + cis-Aconitate in the cytosol. citrate hydro-lyase (cis-aconitate-forming) (EC 4.2.1.3, 4.2.1.4), encoded by 747 or 754 or 362.
- Isocitrate <-> cis-Aconitate + H2O in the cytosol. isocitrate hydro-lyase (cis-aconitate-forming) (EC 4.2.1.3), encoded by 747 or 754 or 362.
- ATP + CoA + Succinate -> ADP + Phosphate + Succinyl-CoA in the cytosol. Succinate:CoA ligase (ADP-forming) (EC 6.2.1.5), encoded by 1872 and 1871.
- Succinyl-CoA + Dihydrolipoamide <-> CoA + S-Succinyldihydrolipoamide in the cytosol. succinyl-CoA:enzyme N6-(dihydrolipoyl)lysine S-succinyltransferase (EC 2.3.1.61), encoded by 1870.
- 3-Carboxy-1-hydroxypropyl-ThPP + Lipoamide <-> S-Succinyldihydrolipoamide + TPP in the cytosol. 3-Carboxy-1-hydroxypropyl-ThPP:lipoamde (EC 1.2.4.2), encoded by 1869.
- 2-Oxoglutarate + TPP + H+ -> CO2 + 3-Carboxy-1-hydroxypropyl-ThPP in the cytosol. 2-Oxoglutarate:Thiamin diphosphate 2-oxidoreductase(decarboxylating (EC 1.2.4.2), encoded by 1869.
- L-Malate <-> H2O + Fumarate in the cytosol. (S)-malate hydro-lyase (fumarate-forming) (EC 4.2.1.2), encoded by 1930 or 3061.
- NADP + Isocitrate <-> NADPH + H+ + Oxalosuccinate in the cytosol. Isocitrate:NADP+ oxidoreductase (decarboxylating) (EC 1.1.1.42), encoded by 1754.
- Oxalosuccinate + H+ -> 2-Oxoglutarate + CO2 in the cytosol. oxalosuccinate carboxy-lyase (2-oxoglutarate-forming) (EC 1.1.1.42, 4.1.1.-), encoded by 1754.

Subsystem: Citrate cycle (TCA cycle)